# Microbial metabolism in diverse environments - Staphylococcus aureus subsp. aureus N315 (MRSA/VSSA)
KEGG pathway sau01120
Organism: Staphylococcus aureus subsp. aureus N315 (MRSA/VSSA) (Prokaryotes > Bacteria > Bacilli > Staphylococcus)
Derived from the reference map by orthology, which does not show that the pathway is active here.
Class: Pathway map

Pentose phosphate pathway (Pentose phosphate cycle) (module M00004, complete in this genome)
1) beta-D-Glucose 6-phosphate <=> D-Glucono-1,5-lactone 6-phosphate. beta-D-Glucose 6-phosphate + NADP+ <=> D-Glucono-1,5-lactone 6-phosphate + NADPH + H+ (R02736, EC 1.1.1.363, 1.1.1.49). Catalysed by glucose-6-phosphate 1-dehydrogenase: SA1336. Alternatively: beta-D-Glucose 6-phosphate + NAD+ <=> D-Glucono-1,5-lactone 6-phosphate + NADH + H+ (R10907, EC 1.1.1.363). Catalysed by glucose-6-phosphate 1-dehydrogenase: SA1336.
2) D-Glucono-1,5-lactone 6-phosphate <=> 6-Phospho-D-gluconate. D-Glucono-1,5-lactone 6-phosphate + H2O <=> 6-Phospho-D-gluconate (R02035, EC 3.1.1.31). Catalysed by 6-phosphogluconolactonase: SA1737.
3) 6-Phospho-D-gluconate <=> D-Ribulose 5-phosphate. 6-Phospho-D-gluconate + NADP+ <=> D-Ribulose 5-phosphate + CO2 + NADPH + H+ (R01528, EC 1.1.1.44). Catalysed by 6-phosphogluconate dehydrogenase: gnd (SA1342). Alternatively: 6-Phospho-D-gluconate + NAD+ <=> D-Ribulose 5-phosphate + CO2 + NADH + H+ (R10221, EC 1.1.1.343). Catalysed by 6-phosphogluconate dehydrogenase: gnd.
4) D-Ribulose 5-phosphate <=> D-Xylulose 5-phosphate (R01529, EC 5.1.3.1). Catalysed by ribulose-phosphate 3-epimerase: cfxE (SA1065).
5) From the product of step 3: D-Ribulose 5-phosphate <=> D-Ribose 5-phosphate. D-Ribose 5-phosphate <=> D-Ribulose 5-phosphate (R01056, EC 5.3.1.6). Catalysed by ribose 5-phosphate isomerase A: ORFID:SA2127 (SA2127).
6) D-Ribose 5-phosphate + D-Xylulose 5-phosphate <=> Sedoheptulose 7-phosphate + D-Glyceraldehyde 3-phosphate. Sedoheptulose 7-phosphate + D-Glyceraldehyde 3-phosphate <=> D-Ribose 5-phosphate + D-Xylulose 5-phosphate (R01641, EC 2.2.1.1). Catalysed by transketolase: tkt (SA1177).
7) Sedoheptulose 7-phosphate + D-Glyceraldehyde 3-phosphate <=> D-Erythrose 4-phosphate + D-Fructose 6-phosphate (R08575, EC 2.2.1.2). Catalysed by transaldolase: ORFID:SA1599 (SA1599).
8) D-Erythrose 4-phosphate + D-Xylulose 5-phosphate <=> D-Fructose 6-phosphate + D-Glyceraldehyde 3-phosphate. D-Fructose 6-phosphate + D-Glyceraldehyde 3-phosphate <=> D-Erythrose 4-phosphate + D-Xylulose 5-phosphate (R01067, EC 2.2.1.1). Catalysed by transketolase: tkt.
9) D-Fructose 6-phosphate <=> alpha-D-Glucose 6-phosphate. alpha-D-Glucose 6-phosphate <=> D-Fructose 6-phosphate (R13199, EC 5.3.1.9). Catalysed by glucose-6-phosphate isomerase: pgi (SA0823).
10) alpha-D-Glucose 6-phosphate <=> beta-D-Glucose 6-phosphate (R02739, EC 5.3.1.9). Catalysed by glucose-6-phosphate isomerase: pgi.

Formaldehyde assimilation, ribulose monophosphate pathway (module M00345, complete in this genome)
1) D-Ribulose 5-phosphate + Formaldehyde <=> D-arabino-Hex-3-ulose 6-phosphate (R05338, EC 4.1.2.43). Catalysed by 3-hexulose-6-phosphate synthase: ORFID:SA0528 (SA0528).
2) D-arabino-Hex-3-ulose 6-phosphate <=> D-Fructose 6-phosphate (R05339, EC 5.3.1.27). Catalysed by 6-phospho-3-hexuloisomerase: SA0529.
3) D-Fructose 6-phosphate <=> D-Fructose 1,6-bisphosphate. ATP + D-Fructose 6-phosphate <=> ADP + D-Fructose 1,6-bisphosphate (R00756, EC 2.7.1.11). Catalysed by 6-phosphofructokinase 1: pfk (SA1521).
4) D-Fructose 1,6-bisphosphate <=> D-Glyceraldehyde 3-phosphate. D-Fructose 1,6-bisphosphate <=> Glycerone phosphate + D-Glyceraldehyde 3-phosphate (R01068, EC 4.1.2.13). Catalysed by fructose-bisphosphate aldolase, class I: ORFID:SA2399 (SA2399); fructose-bisphosphate aldolase, class II: fbaA (SA1927).

Phosphate acetyltransferase-acetate kinase pathway, acetyl-CoA => acetate (module M00579, complete in this genome)
1) Acetyl-CoA <=> Acetyl phosphate. Acetyl-CoA + Orthophosphate <=> CoA + Acetyl phosphate (R00230, EC 2.3.1.8). Catalysed by phosphate acetyltransferase: pta (SA0545).
2) Acetyl phosphate <=> Acetate. ATP + Acetate <=> ADP + Acetyl phosphate (R00315, EC 2.7.2.1). Catalysed by acetate kinase: ackA (SA1533).

Reductive pentose phosphate cycle (Calvin cycle) (module M00165, partly present)
1) CO2 + D-Ribulose 1,5-bisphosphate <=> 3-Phospho-D-glycerate. Reaction R00024. No gene is listed for this step.
2) 3-Phospho-D-glycerate <=> 3-Phospho-D-glyceroyl phosphate. ATP + 3-Phospho-D-glycerate <=> ADP + 3-Phospho-D-glyceroyl phosphate (R01512, EC 2.7.2.3). Catalysed by phosphoglycerate kinase: pgk (SA0728).
3) 3-Phospho-D-glyceroyl phosphate <=> D-Glyceraldehyde 3-phosphate. D-Glyceraldehyde 3-phosphate + Orthophosphate + NAD+ <=> 3-Phospho-D-glyceroyl phosphate + NADH + H+ (R01061, EC 1.2.1.12, 1.2.1.59). Catalysed by glyceraldehyde 3-phosphate dehydrogenase (phosphorylating): gap (SA0727); glyceraldehyde-3-phosphate dehydrogenase (NAD(P)+) (phosphorylating): gapB (SA1510). Alternatively: D-Glyceraldehyde 3-phosphate + Orthophosphate + NADP+ <=> 3-Phospho-D-glyceroyl phosphate + NADPH + H+ (R01063, EC 1.2.1.59). Catalysed by glyceraldehyde-3-phosphate dehydrogenase (NAD(P)+) (phosphorylating): gapB.
4) D-Glyceraldehyde 3-phosphate <=> Glycerone phosphate (R01015, EC 5.3.1.1). Catalysed by triosephosphate isomerase (TIM): tpi (SA0729).
5) D-Glyceraldehyde 3-phosphate + Glycerone phosphate <=> D-Fructose 1,6-bisphosphate. Reaction R01068 (ORFID:SA2399, fbaA), as in step 4 of module M00345.
6) D-Fructose 1,6-bisphosphate <=> D-Fructose 6-phosphate. D-Fructose 1,6-bisphosphate + H2O <=> D-Fructose 6-phosphate + Orthophosphate (R00762, EC 3.1.3.11). Catalysed by fructose-1,6-bisphosphatase III: fbp (SA2304).
7) D-Fructose 6-phosphate + D-Glyceraldehyde 3-phosphate <=> D-Erythrose 4-phosphate + D-Xylulose 5-phosphate. Reaction R01067 (tkt), as in step 8 of module M00004.
8) D-Erythrose 4-phosphate + Glycerone phosphate <=> Sedoheptulose 1,7-bisphosphate. Sedoheptulose 1,7-bisphosphate <=> Glycerone phosphate + D-Erythrose 4-phosphate (R01829, EC 4.1.2.13). Catalysed by fructose-bisphosphate aldolase, class I: ORFID:SA2399; fructose-bisphosphate aldolase, class II: fbaA.
9) From the product of step 7: D-Erythrose 4-phosphate + D-Fructose 6-phosphate <=> Sedoheptulose 7-phosphate + D-Glyceraldehyde 3-phosphate. Reaction R08575 (ORFID:SA1599), as in step 7 of module M00004.
10) From the product of step 8: Sedoheptulose 1,7-bisphosphate <=> Sedoheptulose 7-phosphate. Reaction R01845. No gene is listed for this step.
11) Sedoheptulose 7-phosphate + D-Glyceraldehyde 3-phosphate <=> D-Ribose 5-phosphate + D-Xylulose 5-phosphate. Reaction R01641 (tkt), as in step 6 of module M00004.
12) D-Ribose 5-phosphate <=> D-Ribulose 5-phosphate. Reaction R01056 (ORFID:SA2127), as in step 5 of module M00004.
13) From the product of step 11: D-Xylulose 5-phosphate <=> D-Ribulose 5-phosphate. Reaction R01529 (cfxE), as in step 4 of module M00004.
14) D-Ribulose 5-phosphate <=> D-Ribulose 1,5-bisphosphate. Reaction R01523. No gene is listed for this step.

Reductive citrate cycle (Arnon-Buchanan cycle) (module M00173, partly present)
1) Acetyl-CoA <=> Pyruvate. 2 Reduced ferredoxin + Acetyl-CoA + CO2 + 2 H+ <=> 2 Oxidized ferredoxin + Pyruvate + CoA (R01196, EC 1.2.7.11). Catalysed by 2-oxoglutarate/2-oxoacid ferredoxin oxidoreductase subunit alpha: ORFID:SA1131 (SA1131); 2-oxoglutarate/2-oxoacid ferredoxin oxidoreductase subunit beta: ORFID:SA1132 (SA1132).
2) Pyruvate <=> Phosphoenolpyruvate. Reaction R00199 or R00206. No gene is listed for this step.
3) Phosphoenolpyruvate <=> Oxaloacetate. Reaction R00345. No gene is listed for this step.
Alternative to steps 2-3: Pyruvate <=> Oxaloacetate. ATP + Pyruvate + HCO3- <=> ADP + Orthophosphate + Oxaloacetate (R00344, EC 6.4.1.1). Catalysed by pyruvate carboxylase: pycA (SA0963).
4) Oxaloacetate <=> (S)-Malate. Reaction R00342. No gene is listed for this step.
5) (S)-Malate <=> Fumarate. (S)-Malate <=> Fumarate + H2O (R01082, EC 4.2.1.2). Catalysed by fumarate hydratase, class II: citG (SA1669).
6) Fumarate <=> Succinate. Quinone + Succinate <=> Hydroquinone + Fumarate (R02164, EC 1.3.5.1). Catalysed by succinate dehydrogenase flavoprotein subunit: sdhA (SA0995); succinate dehydrogenase iron-sulfur subunit: sdhB (SA0996); succinate dehydrogenase cytochrome b subunit: sdhC (SA0994).
7) Succinate <=> Succinyl-CoA. ATP + Succinate + CoA <=> ADP + Orthophosphate + Succinyl-CoA (R00405, EC 6.2.1.5). Catalysed by succinyl-CoA synthetase alpha subunit: sucD (SA1089); succinyl-CoA synthetase beta subunit: sucC (SA1088).
8) Succinyl-CoA <=> 2-Oxoglutarate. 2 Reduced ferredoxin + Succinyl-CoA + CO2 + 2 H+ <=> 2 Oxidized ferredoxin + 2-Oxoglutarate + CoA (R01197, EC 1.2.7.11, 1.2.7.3). Catalysed by 2-oxoglutarate/2-oxoacid ferredoxin oxidoreductase subunit alpha: ORFID:SA1131; 2-oxoglutarate/2-oxoacid ferredoxin oxidoreductase subunit beta: ORFID:SA1132.
9) 2-Oxoglutarate <=> Isocitrate. Isocitrate + NADP+ <=> 2-Oxoglutarate + CO2 + NADPH + H+ (R00267, EC 1.1.1.42). Catalysed by isocitrate dehydrogenase: citC (SA1517).
10) Isocitrate <=> cis-Aconitate. Isocitrate <=> cis-Aconitate + H2O (R01900, EC 4.2.1.3). Catalysed by aconitate hydratase A / 2-methylisocitrate dehydratase: citB (SA1184).
11) cis-Aconitate <=> Citrate. Citrate <=> cis-Aconitate + H2O (R01325, EC 4.2.1.3). Catalysed by aconitate hydratase A / 2-methylisocitrate dehydratase: citB.
12) Citrate <=> (3S)-Citryl-CoA. Reaction R01322. No gene is listed for this step.
13) (3S)-Citryl-CoA <=> Oxaloacetate + Acetyl-CoA. Reaction R00354. No gene is listed for this step.

Assimilatory nitrate reduction, nitrate => ammonia (module M00531, partly present)
1) Nitrate <=> Nitrite. Nitrite + Acceptor + H2O <=> Nitrate + Reduced acceptor (R00798, EC 1.7.99.-). Catalysed by nitrate reductase / nitrite oxidoreductase, alpha subunit: narG (SA2185); nitrate reductase / nitrite oxidoreductase, beta subunit: narH (SA2184); nitrate reductase gamma subunit: narI (SA2182).
2) Nitrite <=> Ammonia. Ammonia + 3 NAD+ + 2 H2O <=> Nitrite + 3 NADH + 3 H+ (R00787, EC 1.7.1.4). Catalysed by nitrite reductase [NAD(P)H] small subunit: nasE (SA2187); nitrite reductase [NAD(P)H] large subunit: nasD (SA2188). Alternatively: Ammonia + 3 NADP+ + 2 H2O <=> Nitrite + 3 NADPH + 3 H+ (R00789, EC 1.7.1.4). Catalysed by nitrite reductase [NAD(P)H] small subunit: nasE; nitrite reductase [NAD(P)H] large subunit: nasD.

Further reactions
Acetyl-CoA <=> Malonyl-CoA. ATP + Acetyl-CoA + HCO3- <=> ADP + Orthophosphate + Malonyl-CoA (R00742, EC 6.4.1.2). Catalysed by acetyl-CoA carboxylase, biotin carboxylase subunit: accC (SA1357), ORFID:SA1434 (SA1434); acetyl-CoA carboxylase carboxyl transferase subunit alpha: accA (SA1522); acetyl-CoA carboxylase carboxyl transferase subunit beta: SA1523; acetyl-CoA carboxylase biotin carboxyl carrier protein: accB (SA1358), ORFID:SA1435 (SA1435).
Propenoyl-CoA <=> Propanoyl-CoA. Propanoyl-CoA + NADP+ <=> Propenoyl-CoA + NADPH + H+ (R00919, EC 1.3.1.-). Catalysed by acrylyl-CoA reductase (NADPH): SA2160, SAP008.
(S)-3-Hydroxybutanoyl-CoA <=> Acetoacetyl-CoA. (S)-3-Hydroxybutanoyl-CoA + NAD+ <=> Acetoacetyl-CoA + NADH + H+ (R01975, EC 1.1.1.35). Catalysed by 3-hydroxyacyl-CoA dehydrogenase: ORFID:SA0224 (SA0224).
Acetoacetyl-CoA <=> Acetyl-CoA. 2 Acetyl-CoA <=> CoA + Acetoacetyl-CoA (R00238, EC 2.3.1.16, 2.3.1.9). Catalysed by acetyl-CoA C-acetyltransferase: ORFID:SA0342 (SA0342), vraB (SA0534); acetyl-CoA acyltransferase: ORFID:SA0223 (SA0223).
Catechol <=> 2-Hydroxymuconate semialdehyde. Catechol + Oxygen <=> 2-Hydroxymuconate semialdehyde (R00816, EC 1.13.11.2). Catalysed by catechol 2,3-dioxygenase: SA1037, SA2310.
2-Hydroxymuconate <=> gamma-Oxalocrotonate (R03966, EC 5.3.2.6). Catalysed by 4-oxalocrotonate tautomerase: SAS044.
Acetaldehyde <=> Acetyl-CoA. Acetaldehyde + CoA + NAD+ <=> Acetyl-CoA + NADH + H+ (R00228, EC 1.2.1.10). Catalysed by acetaldehyde dehydrogenase / alcohol dehydrogenase: adhE (SA0143).
4-Methylcatechol <=> 2-Hydroxy-5-methyl-cis,cis-muconic semialdehyde. 4-Methylcatechol + Oxygen <=> 2-Hydroxy-5-methyl-cis,cis-muconic semialdehyde (R05295, EC 1.13.11.2). Catalysed by catechol 2,3-dioxygenase: SA1037, SA2310.
2-Hydroxy-5-methyl-cis,cis-muconate <=> 2-Oxo-5-methyl-cis-muconate (R05389, EC 5.3.2.6). Catalysed by 4-oxalocrotonate tautomerase: SAS044.
Oxaloacetate + Acetyl-CoA <=> Citrate. Citrate + CoA <=> Acetyl-CoA + H2O + Oxaloacetate (R00351, EC 2.3.3.5). Catalysed by 2-methylcitrate synthase: citZ (SA1518).
Isocitrate <=> Oxalosuccinate. Isocitrate + NADP+ <=> Oxalosuccinate + NADPH + H+ (R01899, EC 1.1.1.42). Catalysed by isocitrate dehydrogenase: citC.
Oxalosuccinate <=> 2-Oxoglutarate. Oxalosuccinate <=> 2-Oxoglutarate + CO2 (R00268, EC 1.1.1.42). Catalysed by isocitrate dehydrogenase: citC.
2-Oxoglutarate <=> L-Glutamate. L-Glutamate + NADP+ + H2O <=> 2-Oxoglutarate + Ammonia + NADPH + H+ (R00248, EC 1.4.1.13). Catalysed by glutamate synthase (NADPH) large chain: gltB (SA0430); glutamate synthase (NADPH) small chain: gltD (SA0431).
Glutaryl-CoA <=> Crotonoyl-CoA. Glutaryl-CoA + Electron-transferring flavoprotein <=> Crotonoyl-CoA + Reduced electron-transferring flavoprotein + CO2 (R02488, EC 1.3.8.6). Catalysed by glutaryl-CoA dehydrogenase: ORFID:SA0225 (SA0225).
Glycine <=> L-Serine. 5,10-Methylenetetrahydrofolate + Glycine + H2O <=> Tetrahydrofolate + L-Serine (R00945, EC 2.1.2.1). Catalysed by glycine hydroxymethyltransferase: glyA (SA1915).
Hydroxypyruvate <=> D-Glycerate. D-Glycerate + NAD+ <=> Hydroxypyruvate + NADH + H+ (R01388, EC 1.1.1.26). Catalysed by glyoxylate reductase: ORFID:SA0791 (SA0791).
D-Glycerate <=> 2-Phospho-D-glycerate. D-Glycerate + ATP <=> 2-Phospho-D-glycerate + ADP (R08572, EC 2.7.1.165). Catalysed by glycerate 2-kinase: ORFID:SA0697 (SA0697), SA2220.
2-Phospho-D-glycerate <=> Phosphoenolpyruvate. 2-Phospho-D-glycerate <=> Phosphoenolpyruvate + H2O (R00658, EC 4.2.1.11). Catalysed by enolase 1/2/3: eno (SA0731).
3-Oxoadipyl-CoA <=> Succinyl-CoA. Succinyl-CoA + Acetyl-CoA <=> CoA + 3-Oxoadipyl-CoA (R00829, EC 2.3.1.16). Catalysed by acetyl-CoA acyltransferase: ORFID:SA0223.
Acetate <=> Acetyl-CoA. ATP + Acetate + CoA <=> AMP + Diphosphate + Acetyl-CoA (R00235, EC 6.2.1.1). Catalysed by acetyl-CoA synthetase: acsA (SA1554), SA2402.
Formate + Tetrahydrofolate <=> 10-Formyltetrahydrofolate. Tetrahydrofolate + Formate + ATP <=> ADP + Orthophosphate + 10-Formyltetrahydrofolate (R00943, EC 6.3.4.3). Catalysed by formate--tetrahydrofolate ligase: fhs (SA1553).
10-Formyltetrahydrofolate <=> 5,10-Methenyltetrahydrofolate. 5,10-Methenyltetrahydrofolate + H2O <=> 10-Formyltetrahydrofolate + H+ (R01655, EC 3.5.4.9). Catalysed by methylenetetrahydrofolate dehydrogenase (NADP+) / methenyltetrahydrofolate cyclohydrolase: folD (SA0915).
5,10-Methenyltetrahydrofolate <=> 5,10-Methylenetetrahydrofolate. 5,10-Methylenetetrahydrofolate + NADP+ <=> 5,10-Methenyltetrahydrofolate + NADPH (R01220, EC 1.5.1.5). Catalysed by methylenetetrahydrofolate dehydrogenase (NADP+) / methenyltetrahydrofolate cyclohydrolase: folD.
5,10-Methylenetetrahydrofolate <=> 5-Methyltetrahydrofolate. 5-Methyltetrahydrofolate + NAD+ <=> 5,10-Methylenetetrahydrofolate + NADH + H+ (R07168, EC 1.5.1.54). Catalysed by methionine synthase / methylenetetrahydrofolate reductase (NADH): SA0345.
L-Aspartate <=> 4-Phospho-L-aspartate. ATP + L-Aspartate <=> ADP + 4-Phospho-L-aspartate (R00480, EC 2.7.2.4). Catalysed by aspartate kinase: ORFID:SA1163 (SA1163), lysC (SA1225).
4-Phospho-L-aspartate <=> L-Aspartate 4-semialdehyde. L-Aspartate 4-semialdehyde + Orthophosphate + NADP+ <=> 4-Phospho-L-aspartate + NADPH + H+ (R02291, EC 1.2.1.11). Catalysed by aspartate-semialdehyde dehydrogenase: asd (SA1226).
Ascorbate <=> L-Ascorbate 6-phosphate. Protein N(pi)-phospho-L-histidine + Ascorbate <=> Protein histidine + L-Ascorbate 6-phosphate (R07671, EC 2.7.1.194). Catalysed by ascorbate PTS system EIIA or EIIAB component: ORFID:SA0320 (SA0320); ascorbate PTS system EIIB component: SA0319; ascorbate PTS system EIIC component: ORFID:SA0318 (SA0318).
Oxaloacetate <=> Phosphoenolpyruvate. ATP + Oxaloacetate <=> ADP + Phosphoenolpyruvate + CO2 (R00341, EC 4.1.1.49). Catalysed by phosphoenolpyruvate carboxykinase (ATP): pckA (SA1609).
Sulfite <=> Hydrogen sulfide. Hydrogen sulfide + 3 NADP+ + 3 H2O <=> Sulfite + 3 NADPH + 3 H+ (R00858, EC 1.8.1.2). Catalysed by sulfite reductase (NADPH) flavoprotein alpha-component: SA2413.
Nitrate <=> Nitrite. Nitrate + Hydroquinone <=> Nitrite + Quinone + H2O (R09497, EC 1.7.5.1). Catalysed by nitrate reductase / nitrite oxidoreductase, alpha subunit: narG; nitrate reductase / nitrite oxidoreductase, beta subunit: narH; nitrate reductase gamma subunit: narI.
Thiosulfate <=> Tetrathionate. 2 Thiosulfate + Decylubiquinone <=> Tetrathionate + Decylubiquinol (R07177, EC 1.8.5.2). Catalysed by thiosulfate dehydrogenase (quinone) large subunit: SA0662.
(Z)-But-2-ene-1,2,3-tricarboxylate <=> (2S,3R)-3-Hydroxybutane-1,2,3-tricarboxylate. (2S,3R)-3-Hydroxybutane-1,2,3-tricarboxylate <=> (Z)-But-2-ene-1,2,3-tricarboxylate + H2O (R04425, EC 4.2.1.99). Catalysed by aconitate hydratase A / 2-methylisocitrate dehydratase: citB.
(S)-Malate <=> Oxaloacetate. (S)-Malate + Quinone <=> Oxaloacetate + Hydroquinone (R00361, EC 1.1.5.4). Catalysed by malate dehydrogenase (quinone): ORFID:SA2155 (SA2155), mqo2 (SA2400).
Acetaldehyde <=> Acetate. Acetaldehyde + NAD+ + H2O <=> Acetate + NADH + H+ (R00710, EC 1.2.1.3). Catalysed by aldehyde dehydrogenase (NAD+): aldA (SA0162), ORFID:SA1924 (SA1924).
Glycolate <=> Glyoxylate. Glycolate + NAD+ <=> Glyoxylate + NADH + H+ (R00717, EC 1.1.1.26). Catalysed by glyoxylate reductase: ORFID:SA0791.
Pyruvate <=> Phosphoenolpyruvate. ATP + Pyruvate <=> ADP + Phosphoenolpyruvate (R00200, EC 2.7.1.40). Catalysed by pyruvate kinase: pykA (SA1520).
Pyruvate <=> Acetyl-CoA. Pyruvate + CoA + NAD+ <=> Acetyl-CoA + CO2 + NADH + H+ (R00209, EC 1.2.1.104). Catalysed by pyruvate dehydrogenase E1 component subunit alpha: pdhA (SA0943-1); pyruvate dehydrogenase E1 component subunit beta: pdhB (SA0944); dihydrolipoyl dehydrogenase: pdhD (SA0946), SA1349; pyruvate dehydrogenase E2 component (dihydrolipoyllysine-residue acetyltransferase): pdhC (SA0945).
Pyruvate <=> Acetyl-CoA. Acetyl-CoA + Formate <=> CoA + Pyruvate (R00212, EC 2.3.1.54). Catalysed by formate C-acetyltransferase: pflB (SA0218).
L-Glutamate <=> L-Glutamine. 2 L-Glutamate + NADP+ <=> L-Glutamine + 2-Oxoglutarate + NADPH + H+ (R00114, EC 1.4.1.13). Catalysed by glutamate synthase (NADPH) large chain: gltB; glutamate synthase (NADPH) small chain: gltD.
L-Glutamate <=> 2-Oxoglutarate. L-Glutamate + NAD+ + H2O <=> 2-Oxoglutarate + Ammonia + NADH + H+ (R00243, EC 1.4.1.2). Catalysed by glutamate dehydrogenase: gudB (SA0819).
2-Oxoglutarate <=> Succinyl-CoA. 2-Oxoglutarate + CoA + NAD+ <=> Succinyl-CoA + CO2 + NADH + H+ (R08549, EC 1.2.1.105). Catalysed by 2-oxoglutarate dehydrogenase E1 component: odhA (SA1245); dihydrolipoyl dehydrogenase: pdhD, SA1349; 2-oxoglutarate dehydrogenase E2 component (dihydrolipoamide succinyltransferase): odhB (SA1244).
4-Aminobutanoate <=> Succinate semialdehyde. 4-Aminobutanoate + 2-Oxoglutarate <=> Succinate semialdehyde + L-Glutamate (R01648, EC 2.6.1.19). Catalysed by 4-aminobutyrate aminotransferase: ORFID:SA2397 (SA2397).
L-Glutamyl-tRNA(Glu) <=> (S)-4-Amino-5-oxopentanoate. L-Glutamyl-tRNA(Glu) + NADPH + H+ <=> (S)-4-Amino-5-oxopentanoate + tRNA(Glu) + NADP+ (R04109, EC 1.2.1.70). Catalysed by glutamyl-tRNA reductase: hemA (SA1496).
(S)-4-Amino-5-oxopentanoate <=> 5-Aminolevulinate. 5-Aminolevulinate <=> (S)-4-Amino-5-oxopentanoate (R02272, EC 5.4.3.8). Catalysed by glutamate-1-semialdehyde 2,1-aminomutase: hemL (SA1491), gsaB (SA1681).
5-Aminolevulinate <=> Porphobilinogen. 2 5-Aminolevulinate <=> Porphobilinogen + 2 H2O (R00036, EC 4.2.1.24). Catalysed by porphobilinogen synthase: hemB (SA1492).
Porphobilinogen <=> Hydroxymethylbilane. 4 Porphobilinogen + H2O <=> Hydroxymethylbilane + 4 Ammonia (R00084, EC 2.5.1.61). Catalysed by hydroxymethylbilane synthase: hemC (SA1494).
Hydroxymethylbilane <=> Uroporphyrinogen III. Hydroxymethylbilane <=> Uroporphyrinogen III + H2O (R03165, EC 4.2.1.75). Catalysed by uroporphyrinogen-III synthase: hemD (SA1493).
Uroporphyrinogen III <=> Precorrin 2. 2 S-Adenosyl-L-methionine + Uroporphyrinogen III <=> 2 S-Adenosyl-L-homocysteine + Precorrin 2 (R03194, EC 2.1.1.107). Catalysed by uroporphyrin-III C-methyltransferase: nasF (SA2186).
3-Phospho-D-glycerate <=> 3-Phosphonooxypyruvate. 3-Phospho-D-glycerate + NAD+ <=> 3-Phosphonooxypyruvate + NADH + H+ (R01513, EC 1.1.1.95). Catalysed by D-3-phosphoglycerate dehydrogenase / 2-oxoglutarate reductase: serA (SA1545).
D-Ribose 5-phosphate <=> 5-Phospho-alpha-D-ribose 1-diphosphate. ATP + D-Ribose 5-phosphate <=> AMP + 5-Phospho-alpha-D-ribose 1-diphosphate (R01049, EC 2.7.6.1). Catalysed by ribose-phosphate pyrophosphokinase: prs (SA0458).
D-Lysine <=> 6-Amino-2-oxohexanoate. D-Lysine + 2-Oxo acid <=> 6-Amino-2-oxohexanoate + D-Amino acid (R02851, EC 2.6.1.21). Catalysed by D-alanine transaminase: SA1571.
L-Serine <=> O-Acetyl-L-serine. L-Serine + Acetyl-CoA <=> O-Acetyl-L-serine + CoA (R00586, EC 2.3.1.30). Catalysed by serine O-acetyltransferase: cysE (SA0487).
Hydrogen sulfide + O-Acetyl-L-serine <=> Acetate + L-Cysteine. O-Acetyl-L-serine + Hydrogen sulfide <=> L-Cysteine + Acetate (R00897, EC 2.5.1.47). Catalysed by cysteine synthase: cysK (SA0471).
L-Serine <=> 5,10-Methylenetetrahydromethanopterin. L-Serine + 5,6,7,8-Tetrahydromethanopterin <=> 5,10-Methylenetetrahydromethanopterin + Glycine + H2O (R09099, EC 2.1.2.1). Catalysed by glycine hydroxymethyltransferase: glyA.
2-Phospho-D-glycerate <=> 3-Phospho-D-glycerate (R01518, EC 5.4.2.11, 5.4.2.12). Catalysed by 2,3-bisphosphoglycerate-dependent phosphoglycerate mutase: ORFID:SA0361 (SA0361), ORFID:SA2204 (SA2204); 2,3-bisphosphoglycerate-independent phosphoglycerate mutase: pgm (SA0730).
alpha-D-Glucose 6-phosphate <=> beta-D-Fructose 6-phosphate (R02740, EC 5.3.1.9). Catalysed by glucose-6-phosphate isomerase: pgi.
Formate <=> CO2. Formate + NAD+ <=> H+ + CO2 + NADH (R00519, EC 1.17.1.9). Catalysed by formate dehydrogenase: fdh (SA0171); formate dehydrogenase major subunit: ORFID:SA2102 (SA2102).
2,3-Dihydroxytoluene <=> 2-Hydroxy-6-keto-2,4-heptadienoate. 2,3-Dihydroxytoluene + Oxygen <=> 2-Hydroxy-6-keto-2,4-heptadienoate (R04089, EC 1.13.11.2). Catalysed by catechol 2,3-dioxygenase: SA1037, SA2310.
D-Gluconic acid <=> 6-Phospho-D-gluconate. ATP + D-Gluconic acid <=> ADP + 6-Phospho-D-gluconate (R01737, EC 2.7.1.12). Catalysed by gluconokinase: gntK (SA2294).
L-Aspartate 4-semialdehyde <=> (2S,4S)-4-Hydroxy-2,3,4,5-tetrahydrodipicolinate. L-Aspartate 4-semialdehyde + Pyruvate <=> (2S,4S)-4-Hydroxy-2,3,4,5-tetrahydrodipicolinate + H2O (R10147, EC 4.3.3.7). Catalysed by 4-hydroxy-tetrahydrodipicolinate synthase: dapA (SA1227).
3-Hydroxypimeloyl-CoA <=> 3-Oxopimeloyl-CoA. 3-Hydroxypimeloyl-CoA + NAD+ <=> 3-Oxopimeloyl-CoA + NADH + H+ (R05305, EC 1.1.1.35). Catalysed by 3-hydroxyacyl-CoA dehydrogenase: ORFID:SA0224.
3-Oxopimeloyl-CoA <=> Glutaryl-CoA. 3-Oxopimeloyl-CoA + CoA <=> Glutaryl-CoA + Acetyl-CoA (R05586, EC 2.3.1.16). Catalysed by acetyl-CoA acyltransferase: ORFID:SA0223.
Urea <=> HCO3- + Ammonia. Urea + 2 H2O <=> HCO3- + 2 Ammonia (R13420, EC 3.5.1.5). Catalysed by urease subunit alpha: ureC (SA2084); urease subunit beta: ureB (SA2083); urease subunit gamma: ureA (SA2082).
Ammonia <=> L-Glutamine. ATP + L-Glutamate + Ammonia <=> ADP + Orthophosphate + L-Glutamine (R00253, EC 6.3.1.2). Catalysed by glutamine synthetase: glnA (SA1150).
3'-Phosphoadenylyl sulfate <=> Adenylyl sulfate. 3'-Phosphoadenylyl sulfate + H2O <=> Adenylyl sulfate + Orthophosphate (R00508, EC 3.1.3.7). Catalysed by bifunctional oligoribonuclease and PAP phosphatase NrnA: SA1526.
O-Succinyl-L-homoserine + Hydrogen sulfide <=> L-Homocysteine + Succinate (R01288, EC 2.5.1.48). Catalysed by cystathionine gamma-synthase: ORFID:SA0347 (SA0347).
Hydrogen sulfide <=> Polysulfide. n Hydrogen sulfide + n Quinone <=> Polysulfide + n Hydroquinone (R10152, EC 1.8.5.4). Catalysed by sulfide:quinone oxidoreductase: ORFID:SA0084 (SA0084).
Carbamoyl phosphate <=> Ammonia + CO2. ATP + Ammonia + HCO3- <=> ADP + Carbamoyl phosphate + H2O (R00150, EC 2.7.2.2). Catalysed by carbamate kinase: ORFID:SA1013 (SA1013), arcC (SA2425).
D-Glucose 1-phosphate <=> UDP-glucose. UTP + D-Glucose 1-phosphate <=> Diphosphate + UDP-glucose (R00289, EC 2.7.7.9). Catalysed by UTP--glucose-1-phosphate uridylyltransferase: gtaB (SA2288).
(R)-Lactate <=> Pyruvate. (R)-Lactate + NAD+ <=> Pyruvate + NADH + H+ (R00704, EC 1.1.1.28). Catalysed by D-lactate dehydrogenase: ddh (SA2312), ORFID:SA2346 (SA2346).
Ethanol <=> Acetaldehyde. Ethanol + NAD+ <=> Acetaldehyde + NADH + H+ (R00754, EC 1.1.1.1). Catalysed by acetaldehyde dehydrogenase / alcohol dehydrogenase: adhE; alcohol dehydrogenase, propanol-preferring: adh1 (SA0562).
D-Fructose 1-phosphate <=> Glycerone phosphate. D-Fructose 1-phosphate <=> Glycerone phosphate + D-Glyceraldehyde (R02568, EC 4.1.2.13). Catalysed by fructose-bisphosphate aldolase, class I: ORFID:SA2399; fructose-bisphosphate aldolase, class II: fbaA.
alpha-D-Glucose <=> beta-D-Glucose (R01602, EC 5.1.3.3). Catalysed by aldose 1-epimerase: ORFID:SA2129 (SA2129).
beta-D-Glucose <=> beta-D-Glucose 6-phosphate. ATP + beta-D-Glucose <=> ADP + beta-D-Glucose 6-phosphate (R01600, EC 2.7.1.2). Catalysed by glucokinase: glcK (SA1377).
alpha-D-Glucose <=> alpha-D-Glucose 6-phosphate. ATP + alpha-D-Glucose <=> ADP + alpha-D-Glucose 6-phosphate (R01786, EC 2.7.1.2). Catalysed by glucokinase: glcK.
D-Glucose 1-phosphate <=> alpha-D-Glucose 6-phosphate (R00959, EC 5.4.2.2). Catalysed by phosphoglucomutase: ORFID:SA2279 (SA2279).
Butanal <=> Butanoyl-CoA. Butanal + CoA + NAD+ <=> Butanoyl-CoA + NADH + H+ (R01172, EC 1.2.1.10). Catalysed by acetaldehyde dehydrogenase / alcohol dehydrogenase: adhE.
Benzoyl phosphate <=> Benzoate. Benzoyl phosphate + H2O <=> Benzoate + Orthophosphate (R01421, EC 3.6.1.7). Catalysed by acylphosphatase: SA1236.
L-Homoserine <=> O-Phospho-L-homoserine. ATP + L-Homoserine <=> ADP + O-Phospho-L-homoserine (R01771, EC 2.7.1.39). Catalysed by homoserine kinase: thrB (SA1166).
O-Phospho-L-homoserine <=> L-Threonine. O-Phospho-L-homoserine + H2O <=> L-Threonine + Orthophosphate (R01466, EC 4.2.3.1). Catalysed by threonine synthase: thrC (SA1165).
L-Threonine <=> Glycine. L-Threonine <=> Glycine + Acetaldehyde (R00751, EC 4.1.2.48). Catalysed by threonine aldolase: SA1154.
L-Homoserine <=> L-Aspartate 4-semialdehyde. L-Homoserine + NAD+ <=> L-Aspartate 4-semialdehyde + NADH + H+ (R01773, EC 1.1.1.3). Catalysed by homoserine dehydrogenase: dhoM (SA1164).
L-Homoserine <=> L-Aspartate 4-semialdehyde. L-Homoserine + NADP+ <=> L-Aspartate 4-semialdehyde + NADPH + H+ (R01775, EC 1.1.1.3). Catalysed by homoserine dehydrogenase: dhoM.
L-Homoserine <=> O-Succinyl-L-homoserine. Succinyl-CoA + L-Homoserine <=> CoA + O-Succinyl-L-homoserine (R01777, EC 2.3.1.46). Catalysed by homoserine O-acetyltransferase/O-succinyltransferase: ORFID:SA0011 (SA0011).
(S)-Lactate <=> Pyruvate. (S)-Lactate + NAD+ <=> Pyruvate + NADH + H+ (R00703, EC 1.1.1.27). Catalysed by L-lactate dehydrogenase: lctE (SA0232), SA2395.
N-Succinyl-LL-2,6-diaminoheptanedioate <=> LL-2,6-Diaminoheptanedioate. N-Succinyl-LL-2,6-diaminoheptanedioate + H2O <=> Succinate + LL-2,6-Diaminoheptanedioate (R02734, EC 3.5.1.18). Catalysed by succinyl-diaminopimelate desuccinylase: ORFID:SA1572 (SA1572), ORFID:SA1814 (SA1814).
meso-2,6-Diaminoheptanedioate <=> L-Lysine. meso-2,6-Diaminoheptanedioate <=> L-Lysine + CO2 (R00451, EC 4.1.1.20). Catalysed by diaminopimelate decarboxylase: lysA (SA1232).
D-Fructose <=> D-Fructose 1-phosphate. Protein N(pi)-phospho-L-histidine + D-Fructose <=> Protein histidine + D-Fructose 1-phosphate (R03232, EC 2.7.1.202). Catalysed by fructose PTS system EIIBC or EIIC component: fruA (SA0655).
7-Methyl-3-oxo-6-octenoyl-CoA <=> 5-Methylhex-4-enoyl-CoA + Acetyl-CoA. 7-Methyl-3-oxo-6-octenoyl-CoA + CoA <=> 5-Methylhex-4-enoyl-CoA + Acetyl-CoA (R08091, EC 2.3.1.16). Catalysed by acetyl-CoA acyltransferase: ORFID:SA0223.
5-Methyl-3-oxo-4-hexenoyl-CoA <=> 3-Methylcrotonyl-CoA. 5-Methyl-3-oxo-4-hexenoyl-CoA + CoA <=> 3-Methylcrotonyl-CoA + Acetyl-CoA (R08095, EC 2.3.1.16). Catalysed by acetyl-CoA acyltransferase: ORFID:SA0223.
2,3,4,5-Tetrahydrodipicolinate <=> (2S,4S)-4-Hydroxy-2,3,4,5-tetrahydrodipicolinate. 2,3,4,5-Tetrahydrodipicolinate + NAD+ + H2O <=> (2S,4S)-4-Hydroxy-2,3,4,5-tetrahydrodipicolinate + NADH + H+ (R04198, EC 1.17.1.8). Catalysed by 4-hydroxy-tetrahydrodipicolinate reductase: dapB (SA1228).
2,3,4,5-Tetrahydrodipicolinate <=> (2S,4S)-4-Hydroxy-2,3,4,5-tetrahydrodipicolinate. 2,3,4,5-Tetrahydrodipicolinate + NADP+ + H2O <=> (2S,4S)-4-Hydroxy-2,3,4,5-tetrahydrodipicolinate + NADPH + H+ (R04199, EC 1.17.1.8). Catalysed by 4-hydroxy-tetrahydrodipicolinate reductase: dapB.
3-Sulfocatechol <=> 2-Hydroxymuconate. 3-Sulfocatechol + Oxygen + H2O <=> 2-Hydroxymuconate + Sulfite (R07795, EC 1.13.11.2). Catalysed by catechol 2,3-dioxygenase: SA1037, SA2310.
Chloroacetaldehyde <=> Chloroacetic acid. Chloroacetaldehyde + NAD+ + H2O <=> Chloroacetic acid + NADH + H+ (R05286, EC 1.2.1.3). Catalysed by aldehyde dehydrogenase (NAD+): aldA, ORFID:SA1924.
trans-3-Chloro-2-propene-1-ol <=> trans-3-Chloroallyl aldehyde. trans-3-Chloro-2-propene-1-ol + NAD+ <=> trans-3-Chloroallyl aldehyde + NADH + H+ (R05233, EC 1.1.1.1). Catalysed by acetaldehyde dehydrogenase / alcohol dehydrogenase: adhE; alcohol dehydrogenase, propanol-preferring: adh1.
trans-3-Chloroallyl aldehyde <=> trans-3-Chloroacrylic acid. trans-3-Chloroallyl aldehyde + H2O <=> trans-3-Chloroacrylic acid + 2 H+ (R05237, EC 1.2.1.3). Catalysed by aldehyde dehydrogenase (NAD+): aldA, ORFID:SA1924.
cis-3-Chloro-2-propene-1-ol <=> cis-3-Chloroallyl aldehyde. cis-3-Chloro-2-propene-1-ol + NAD+ <=> cis-3-Chloroallyl aldehyde + NADH + H+ (R05234, EC 1.1.1.1). Catalysed by acetaldehyde dehydrogenase / alcohol dehydrogenase: adhE; alcohol dehydrogenase, propanol-preferring: adh1.
cis-3-Chloroallyl aldehyde <=> cis-3-Chloroacrylic acid. cis-3-Chloroallyl aldehyde + H2O <=> cis-3-Chloroacrylic acid + 2 H+ (R05238, EC 1.2.1.3). Catalysed by aldehyde dehydrogenase (NAD+): aldA, ORFID:SA1924.
3-Vinylcatechol <=> 2-Hydroxy-6-oxoocta-2,4,7-trienoate. 3-Vinylcatechol + Oxygen <=> 2-Hydroxy-6-oxoocta-2,4,7-trienoate (R05404, EC 1.13.11.2). Catalysed by catechol 2,3-dioxygenase: SA1037, SA2310.
Benzoylacetyl-CoA <=> Benzoyl-CoA. Benzoylacetyl-CoA + CoA <=> Benzoyl-CoA + Acetyl-CoA (R05506, EC 2.3.1.16). Catalysed by acetyl-CoA acyltransferase: ORFID:SA0223.
4-Chlorocatechol <=> 5-Chloro-2-hydroxymuconic semialdehyde. 4-Chlorocatechol + Oxygen <=> 5-Chloro-2-hydroxymuconic semialdehyde (R05406, EC 1.13.11.2). Catalysed by catechol 2,3-dioxygenase: SA1037, SA2310.
Lactoyl-CoA <=> (S)-Lactate. Lactoyl-CoA + Acetate <=> (S)-Lactate + Acetyl-CoA (R05508, EC 2.8.3.1). Catalysed by propionate CoA-transferase: SA0227.
1-Hydroxymethylnaphthalene <=> 1-Naphthaldehyde. 1-Hydroxymethylnaphthalene + NAD+ <=> 1-Naphthaldehyde + NADH + H+ (R06917, EC 1.1.1.1). Catalysed by acetaldehyde dehydrogenase / alcohol dehydrogenase: adhE; alcohol dehydrogenase, propanol-preferring: adh1.
(2-Naphthyl)methanol <=> 2-Naphthaldehyde. (2-Naphthyl)methanol + NAD+ <=> 2-Naphthaldehyde + NADH + H+ (R06927, EC 1.1.1.1). Catalysed by acetaldehyde dehydrogenase / alcohol dehydrogenase: adhE; alcohol dehydrogenase, propanol-preferring: adh1.
(R)-Lactate <=> Methylglyoxal. (R)-Lactate <=> Methylglyoxal + H2O (R09796, EC 4.2.1.130). Catalysed by D-lactate dehydratase / protein deglycase: SA0509.
Methanesulfonic acid <=> Sulfite. Methanesulfonic acid + Reduced FMN + Oxygen <=> FMN + Sulfite + H2O + Formaldehyde (R10206, EC 1.14.14.34, 1.14.14.5). Catalysed by FMN reductase: ORFID:SA0328 (SA0328).
3,24-Dioxocholest-4-en-26-oyl-CoA <=> 3-Oxochol-4-en-24-oyl-CoA. 3,24-Dioxocholest-4-en-26-oyl-CoA + CoA <=> 3-Oxochol-4-en-24-oyl-CoA + Propanoyl-CoA (R13467, EC 2.3.1.16). Catalysed by acetyl-CoA acyltransferase: ORFID:SA0223.
3,22-Dioxochol-4-en-24-oyl-CoA <=> 3-Oxopregnene-20-carboxyl-CoA. 3,22-Dioxochol-4-en-24-oyl-CoA + CoA <=> 3-Oxopregnene-20-carboxyl-CoA + Acetyl-CoA (R13471, EC 2.3.1.16). Catalysed by acetyl-CoA acyltransferase: ORFID:SA0223.
3-[(3aS,4S,5R,7aS)-5-Hydroxy-7a-methyl-1-oxooctahydro-1H-inden-4-yl]-3-oxopropanoyl-CoA <=> (3aS,4S,5R,7aS)-5-Hydroxy-7a-methyl-1-oxooctahydro-1H-indene-4-carboxyl-CoA + Acetyl-CoA. 3-[(3aS,4S,5R,7aS)-5-Hydroxy-7a-methyl-1-oxooctahydro-1H-inden-4-yl]-3-oxopropanoyl-CoA + CoA <=> (3aS,4S,5R,7aS)-5-Hydroxy-7a-methyl-1-oxooctahydro-1H-indene-4-carboxyl-CoA + Acetyl-CoA (R13479, EC 2.3.1.16). Catalysed by acetyl-CoA acyltransferase: ORFID:SA0223.
9-Carboxy-6-methyl-3,7-dioxononanoyl-CoA <=> 7-Carboxy-4-methyl-5-oxoheptanoyl-CoA. 9-Carboxy-6-methyl-3,7-dioxononanoyl-CoA + CoA <=> 7-Carboxy-4-methyl-5-oxoheptanoyl-CoA + Acetyl-CoA (R13483, EC 2.3.1.16). Catalysed by acetyl-CoA acyltransferase: ORFID:SA0223.

Modules complete in this genome
Formaldehyde assimilation, ribulose monophosphate pathway (M00345)
Pentose phosphate pathway (Pentose phosphate cycle) (M00004)
Pentose phosphate pathway, oxidative phase, glucose-6P => ribulose-5P (M00006)
Pentose phosphate pathway, non-oxidative phase, fructose-6P => ribose-5P (M00007)
Phosphate acetyltransferase-acetate kinase pathway, acetyl-CoA => acetate (M00579)
Pentose phosphate pathway, archaea, fructose-6P => ribose-5P (M00580)
